Pathway: Biosynthesis of nucleotide sugars - Anaerotignum propionicum
KEGG pathway cpro01250
Organism: Anaerotignum propionicum (Prokaryotes > Bacteria > Clostridia > Anaerotignum)
Projected from a reference pathway through KEGG orthologs, so not all of it need apply to this organism.
Class: Pathway map

UDP-MurNAc biosynthesis, Fru-6P => UDP-MurNAc (module M00995, complete in this genome)
Step 1: D-Fructose 6-phosphate => D-Glucosamine 6-phosphate. L-Glutamine + D-Fructose 6-phosphate <=> L-Glutamate + D-Glucosamine 6-phosphate (R00768, EC 2.6.1.16). Catalysed by glutamine---fructose-6-phosphate transaminase (isomerizing): glmS (CPRO_03710).
Step 2: D-Glucosamine 6-phosphate => alpha-D-Glucosamine 1-phosphate. alpha-D-Glucosamine 1-phosphate <=> D-Glucosamine 6-phosphate (R02060, EC 5.4.2.10). Catalysed by phosphoglucosamine mutase: glmM (CPRO_29730).
Step 3: alpha-D-Glucosamine 1-phosphate => N-Acetyl-alpha-D-glucosamine 1-phosphate. Acetyl-CoA + alpha-D-Glucosamine 1-phosphate <=> CoA + N-Acetyl-alpha-D-glucosamine 1-phosphate (R05332, EC 2.3.1.157). Catalysed by bifunctional UDP-N-acetylglucosamine pyrophosphorylase / glucosamine-1-phosphate N-acetyltransferase: glmU (CPRO_26830).
Step 4: N-Acetyl-alpha-D-glucosamine 1-phosphate => UDP-N-acetyl-alpha-D-glucosamine. UTP + N-Acetyl-alpha-D-glucosamine 1-phosphate <=> Diphosphate + UDP-N-acetyl-alpha-D-glucosamine (R00416, EC 2.7.7.23). Catalysed by bifunctional UDP-N-acetylglucosamine pyrophosphorylase / glucosamine-1-phosphate N-acetyltransferase: glmU.
Step 5: UDP-N-acetyl-alpha-D-glucosamine => UDP-N-acetyl-3-(1-carboxyvinyl)-D-glucosamine. Phosphoenolpyruvate + UDP-N-acetyl-alpha-D-glucosamine <=> UDP-N-acetyl-3-(1-carboxyvinyl)-D-glucosamine + Orthophosphate (R00660, EC 2.5.1.7). Catalysed by UDP-N-acetylglucosamine 1-carboxyvinyltransferase: murAA_1 (CPRO_08080), murAB (CPRO_26890), murAA_2 (CPRO_28230).
Step 6: UDP-N-acetyl-3-(1-carboxyvinyl)-D-glucosamine => UDP-N-acetylmuramate. UDP-N-acetylmuramate + NAD+ <=> UDP-N-acetyl-3-(1-carboxyvinyl)-D-glucosamine + NADH + H+ (R03191, EC 1.3.1.98). Catalysed by UDP-N-acetylmuramate dehydrogenase: murB (CPRO_15340). Alternatively: UDP-N-acetylmuramate + NADP+ <=> UDP-N-acetyl-3-(1-carboxyvinyl)-D-glucosamine + NADPH + H+ (R03192, EC 1.3.1.98). Catalysed by UDP-N-acetylmuramate dehydrogenase: murB.

UDP-Glc biosynthesis, Glc => UDP-Glc (module M00549, partly present)
Step 1: alpha-D-Glucose => alpha-D-Glucose 6-phosphate. ATP + alpha-D-Glucose <=> ADP + alpha-D-Glucose 6-phosphate (R01786, EC 2.7.1.2). Catalysed by glucokinase: glcK_1 (CPRO_06860), glcK_2 (CPRO_09890).
Step 2: alpha-D-Glucose 6-phosphate => D-Glucose 1-phosphate. D-Glucose 1-phosphate <=> alpha-D-Glucose 6-phosphate (R00959, EC 5.4.2.2). Catalysed by phosphoglucomutase: pgcA (CPRO_01990).
Step 3: D-Glucose 1-phosphate => UDP-glucose. Reaction R00289. No gene is listed for this step.

Further reactions
  D-Glucose 1-phosphate => dTDP-glucose. dTTP + D-Glucose 1-phosphate <=> Diphosphate + dTDP-glucose (R02328, EC 2.7.7.24). Catalysed by glucose-1-phosphate thymidylyltransferase: rmlA (CPRO_02330).
  alpha-D-Galactose 1-phosphate => UDP-alpha-D-galactose. UDP-glucose + alpha-D-Galactose 1-phosphate <=> D-Glucose 1-phosphate + UDP-alpha-D-galactose (R00955, EC 2.7.7.12). Catalysed by UDPglucose--hexose-1-phosphate uridylyltransferase: galT (CPRO_08950).
  D-Glucose 1-phosphate => ADP-glucose. ATP + D-Glucose 1-phosphate <=> Diphosphate + ADP-glucose (R00948, EC 2.7.7.27). Catalysed by glucose-1-phosphate adenylyltransferase: glgC_1 (CPRO_26840), glgC_2 (CPRO_26850).
  alpha-D-Glucose 6-phosphate <=> D-Fructose 6-phosphate (R13199, EC 5.3.1.9). Catalysed by glucose-6-phosphate isomerase: pgi (CPRO_27570).

Modules complete in this genome
  UDP-GlcNAc biosynthesis, prokaryotes, Fru-6P => UDP-GlcNAc (M00909)
  UDP-MurNAc biosynthesis, Fru-6P => UDP-MurNAc (M00995)
